PST_pao1_temp_biomass (gregmedlock/psy_recon): Exchange and demand reactions
Organism: an organism or community that the file does not name
169 reactions.

Boundary reactions, extracellular space, leaves the system: (R)-3-Hydroxybutanoate; 2-heptyl-3-hydroxy-4-quinolone; 2-keto-3-deoxygluconate; 2-Oxoglutarate; 4-Hydroxyphenylacetate; Acetate; Acetoacetate; Adenosine; Ala-Gln; Ala-His; ala-L-asp-L; Ala-Leu; ala-L-glu-L; ala-L-Thr-L; Allantoin; Aminoethanol; Amylotriose; Arsenate; Arsenite; BET; butanesulfonate; Butyrate; Ca2+; Cbl; Cd2+; Choline; chromate; Citrate; Cl-; Co2+; Cu2+; Cyanate; Cys-Gly; L-Cystine; Cytidine; Cytosine; D-Alanine; Deoxyadenosine; Deoxycytidine; Deoxyguanosine; Deoxyinosine; Deoxyuridine; D-Fructose; D-fructose-6-phosphate; D-Galactonate; D-Galacturonate; D-Glucarate; D-glucose-6-phosphate; D-Lyxitol; D-Malate; D-Methionine; D-Mucic acid; D-Ribose; D-Serine; ethanesulfonate; fe3; Ferrichrome; Fumarate; Galactose; Glucuronate; gly-asn-L; gly-asp-L; Glycerol; Glycerol-3-phosphate; Glycolate; Gly-Cys; Gly-Gln; gly-glu-L; Gly-Leu; Gly-Met; Gly-Phe; gly-pro-L; Gly-Tyr; H2S2O3; hexanesulfonate; Hg2+; HYXN; Inosine; Isethionate; 5'-Deoxyadenosine; L-alanylglycine; L-Arabinose; L-Asparagine; L-Cysteate; L-Glutamine; L-Inositol; L-Lactate; L-Malate; L-methionine R-oxide; L-Methionine S-oxide; L-Sorbose; Malonate; Maltohexaose; Maltose; Mannose; methanesulfonate; met-L-ala-L; Mn2+; Molybdate; MOPS; N-Acetyl-D-glucosamine; Ni2+; Nitrite; N2; Pb; phosphoethanolamine KDO(2)-lipid (A); PPi; Propionate; Putrescine; Pyruvate; Sorbitol; Spermidine; Succinate; Sulfoacetate; Taurine; Thiamin; Thymidine; Thyminose; trans-4-Hydroxy-L-proline; Uracil; Urea; Uridine; Vitamin B12; Vitamin B12r; XAN; Xylitol; Xylose; Zn2+; cis-Aconitate; Glycolate; D-Mannitol; Itaconate; Urocanate; GABA.
Boundary reactions, cytosol, leaves the system: 5-Methylthioadenosine; Biomass.
Boundary reactions, extracellular space, both ways: CO2; D-Glucose; D-Lactate; Fe2+; Glycine; H+; H2O; K+; L-Alanine; L-Arginine; L-Aspartate; L-Cysteine; L-Glutamate; L-Histidine; L-Isoleucine; L-Leucine; L-Lysine; L-Methionine; L-Phenylalanine; L-Proline; L-Serine; L-Threonine; L-Tryptophan; L-Tyrosine; L-Valine; Mg; Na+; NH3; Nitrate; O2; Ornithine; Phosphate; Sulfate.